Nitrogen metabolism - Gordonia sp. NB41Y
KEGG pathway gon00910
Organism: Gordonia sp. NB41Y (Prokaryotes > Bacteria > Actinomycetota > Gordonia)
Projected from a reference pathway through KEGG orthologs, so not all of it need apply to this organism.
Only part of this genome's gene assignments is listed here.
Class: Metabolism > Energy metabolism

The biological process of the nitrogen cycle is a complex interplay among different microorganisms catalyzing different reactions, where nitrogen is found in various oxidation states ranging from +5 in nitrate to -3 in ammonia. The core nitrogen cycle involves four reduction pathways and two oxidation pathways. Nitrogen fixation is the process of reducing atmospheric molecular nitrogen to ammonia, a biologically useful reduced form incorporated into amino acids and other vital compounds. The ability of fixing atmospheric nitrogen by the nitrogenase enzyme complex is present in restricted prokaryotes (diazotrophs). The other reduction pathways are assimilatory nitrate reduction and dissimilatory nitrate reduction both for conversion to ammonia, and denitrification. Denitrification is a respiration in which nitrate or nitrite is reduced as a terminal electron acceptor under low oxygen or anoxic conditions, producing gaseous nitrogen compounds (N2, NO and N2O) to the atmosphere. The two oxidation pathways are nitrification and anaerobic ammonium oxidation (anammox). Nitrification is the oxidation of ammonia (NH3) with oxygen into nitrite followed by the oxidation of nitrite into nitrate. The first step is performed by ammonia-oxidizing microorganisms (e.g., Nitrosomonas and Nitrosococcus) and the second step by nitrite-oxidizing microorganisms (e.g., Nitrobacter). Anammox is a biochemical process of oxidizing ammonium (NH4+) into dinitrogen gas (N2) using nitrite as an electron acceptor. It occurs in the anammoxosome, a membrane bound compartment inside the cytoplasm, of anammox bacteria (e.g., Planctomycetes).

Reactions:
  Nitrite => Ammonia. Ammonia + 3 NAD+ + 2 H2O <=> Nitrite + 3 NADH + 3 H+ (R00787, EC 1.7.1.4). Catalysed by nitrite reductase [NAD(P)H] large subunit: nirB (Q9K23_06425).
  Nitrite => Ammonia. Ammonia + 3 NADP+ + 2 H2O <=> Nitrite + 3 NADPH + 3 H+ (R00789, EC 1.7.1.4). Catalysed by nitrite reductase [NAD(P)H] large subunit: nirB.
  Ammonia => L-Glutamine. ATP + L-Glutamate + Ammonia <=> ADP + Orthophosphate + L-Glutamine (R00253, EC 6.3.1.2). Catalysed by glutamine synthetase: glnA (Q9K23_22910).
  L-Glutamate <=> Ammonia. L-Glutamate + NADP+ + H2O <=> 2-Oxoglutarate + Ammonia + NADPH + H+ (R00248, EC 1.4.1.4). Catalysed by glutamate dehydrogenase (NADP+): gdhA (Q9K23_24925).
